One subsystem of Model Exported from COBRA Toolbox (segrelab/Prochlorococcus_Model), a genome-scale metabolic model of Prochlorococcus marinus subsp. pastoris str. CCMP1986: 9 reactions and 10 genes.

- ATP + 5-Phospho-alpha-D-ribose 1-diphosphate → Diphosphate + 1-(5-Phospho-D-ribosyl)-ATP in the cytoplasm. 1-(5-phospho-D-ribosyl)-ATP:diphosphate phospho-alpha-D-ribosyl-transferase, encoded by COBRAProtein216 [PMM0560] and COBRAProtein327 [PMM0900].
- H2O + 1-(5-Phospho-D-ribosyl)-ATP → Diphosphate + Phosphoribosyl-AMP in the cytoplasm. Phosphoribosyl-ATP pyrophosphohydrolase, encoded by COBRAProtein222 [PMM0578].
- H2O + Phosphoribosyl-AMP → 5-(5-Phospho-D-ribosylaminoformimino)-1-(5-phosphoribosyl)-imidazole-4-carboxamide in the cytoplasm. 1-(5-phospho-D-ribosyl)-AMP 1,6-hydrolase, encoded by COBRAProtein222 [PMM0578].
- 5-(5-Phospho-D-ribosylaminoformimino)-1-(5-phosphoribosyl)-imidazole-4-carboxamide ⇌ N-(5-Phospho-D-1-ribulosylformimino)-5-amino-1-(5-phospho-D-ribosyl)-4-imidazolecarboxamide in the cytoplasm. N-(5-phospho-D-ribosylformimino)-5-amino-1-, encoded by COBRAProtein296 [PMM0796].
- L-Glutamine + N-(5-Phospho-D-1-ribulosylformimino)-5-amino-1-(5-phospho-D-ribosyl)-4-imidazolecarboxamide ⇌ L-Glutamate + D-erythro-1-(Imidazol-4-yl)glycerol 3-phosphate + 1-(5-Phosphoribosyl)-5-amino-4-imidazolecarboxamide in the cytoplasm. Imidazole glycerol phosphate synthase, encoded by COBRAProtein165 [PMM0430] and COBRAProtein369 [PMM1060].
- D-erythro-1-(Imidazol-4-yl)glycerol 3-phosphate → H2O + 3-(Imidazol-4-yl)-2-oxopropyl phosphate in the cytoplasm. D-erythro-1-(Imidazol-4-yl)glycerol 3-phosphate hydro-lyase, encoded by COBRAProtein114 [PMM0281].
- 2-Oxoglutarate + L-Histidinol phosphate ⇌ L-Glutamate + 3-(Imidazol-4-yl)-2-oxopropyl phosphate in the cytoplasm. 5-Amino-2-oxopentanoate:2-oxoglutarate aminotransferase, encoded by COBRAProtein73 [PMM0186] and COBRAProtein80 [PMM0198].
- H2O + L-Histidinol phosphate → Orthophosphate + L-Histidinol in the cytoplasm. L-Histidinol-phosphate phosphohydrolase, no gene assigned.
- H2O + 2 NAD+ + L-Histidinol → 2 NADH + 2 H+ + L-Histidine in the cytoplasm. L-histidinol:NAD+ oxidoreductase, encoded by COBRAProtein491 [PMM1488] and COBRAProtein222 [PMM0578] and COBRAProtein222 [PMM0578].

Subsystem: Histidine metabolism